Organism: Helicobacter pylori (strain ATCC 700392 / 26695)
Category: Metabolite Pathway / Metabolic
Propagated by homology from SMP0653515

Summary
The metabolism of 1-Acyl-sn-glycero-3-phosphoethanolamine compounds represents a tightly coordinated sequence of biosynthetic and degradative processes that connect lipid metabolism with central carbon pathways such as glycolysis. The pathway typically begins with the formation of glycerol 3-phosphate, generated through the NADPH-dependent reduction of dihydroxyacetone phosphate (DHAP) by glycerol-3-phosphate dehydrogenase, linking the lipid pathway to glycolytic intermediates. This glycerol 3-phosphate then serves as a foundational scaffold for phospholipid biosynthesis. In the first acylation step, glycerol-3-phosphate acyltransferase transfers an acyl group from a corresponding acyl-CoA (such as lauroyl-, myristoyl-, or palmitoyl-CoA) to the sn-1 position, producing a lysophosphatidic acid (LysoPA) species. A second acyl chain, typically unsaturated, is added at the sn-2 position by 1-acylglycerol-3-phosphate O-acyltransferase, forming a fully acylated phosphatidic acid (PA). This PA is then activated by CDP-diglyceride synthetase using cytidine triphosphate (CTP) to yield CDP-diacylglycerol (CDP-DG), a key intermediate in the biosynthesis of phospholipids. Through the action of phosphatidylserine synthase, L-serine is incorporated to form phosphatidylserine (PS), which is subsequently decarboxylated by phosphatidylserine decarboxylase to produce phosphatidylethanolamine (PE). This PE can then undergo N-acylation of its ethanolamine headgroup, catalyzed by phospholipase A1, which transfers an additional acyl group (often saturated) from an acyl-CoA to form 1-Acyl-sn-glycero-3-phosphoethanolamine (N-acyl-PE). At this point, the N-acyl-PE molecule may function as a membrane-associated signaling or structural lipid. However, it can also be routed back into central metabolism. Glycerophosphoryl diester phosphodiesterase hydrolyzes the compound to yield 1-acyl-sn-glycerol 3-phosphate, ethanolamine, and a proton. The liberated ethanolamine is further catabolized by ethanolamine ammonia-lyase, which converts it into acetaldehyde and ammonia. Acetaldehyde is then oxidized by acetaldehyde dehydrogenase in the presence of NAD⁺ and Coenzyme A to form acetyl-CoA, a core metabolic intermediate that feeds directly into the TCA cycle or glycolysis via the acetyl-CoA.

Pathway: 2-Acyl-sn-glycero-3-phosphoethanolamine (N-C14:0) metabolism (SMP0678059)